Vitamin B6 metabolism in an organism or community that the file does not name
Subsystem of bin33.mdl (vicru93/Community-scale-metabolic-modelling-in-AD), a genome-scale metabolic model of an organism or community that the file does not name. It holds 6 reactions and 6 genes.
The model file names no subsystems; reactions are grouped by the subsystem or pathway that their identifiers have in BiGG, VMH, KEGG or MetaCyc, so a group may be only a fragment of its pathway.

1. ATP:pyridoxal 5'-phosphotransferase, EC 2.7.1.35
   ATP + Pyridoxal -> ADP + Pyridoxal phosphate + H+  (cytosol)
   Genes: bin33.fa_assembly.RAST.CDS.994 and bin33.fa_assembly.RAST.CDS.994_mRNA

2. O-Phospho-4-hydroxy-L-threonine phospho-lyase (adding water), EC 4.2.3.1
   H2O + 4-(Phosphonooxy)-threonine -> Phosphate + 4-Hydroxy-L-threonine  (cytosol)
   Genes: bin33.fa_assembly.RAST.CDS.1386_mRNA and bin33.fa_assembly.RAST.CDS.1386

3. ATP:pyridoxal 5'-phosphotransferase, EC 2.7.1.35
   ATP + PM -> ADP + H+ + Pyridoxamine phosphate  (cytosol)
   Genes: bin33.fa_assembly.RAST.CDS.994 and bin33.fa_assembly.RAST.CDS.994_mRNA

4. Pyridoxamine-5'-phosphate:oxygen oxidoreductase (deaminating), EC 1.4.3.5
   H2O + O2 + Pyridoxamine phosphate -> NH3 + Pyridoxal phosphate + H2O2  (cytosol)
   Genes: bin33.fa_assembly.RAST.CDS.353 and bin33.fa_assembly.RAST.CDS.353_mRNA

5. Pyridoxine 5-phosphate:oxygen oxidoreductase (deaminating), EC 1.4.3.5
   O2 + Pyridoxine phosphate -> Pyridoxal phosphate + H2O2  (cytosol)
   Genes: bin33.fa_assembly.RAST.CDS.353 and bin33.fa_assembly.RAST.CDS.353_mRNA

6. Pyridoxal 5-phosphate synthase
   L-Glutamine + Glyceraldehyde3-phosphate + D-Ribulose5-phosphate -> 3 H2O + Phosphate + Pyridoxal phosphate + L-Glutamate + H+  (cytosol)

Genes: bin33.fa_assembly.RAST.CDS.353, bin33.fa_assembly.RAST.CDS.353_mRNA, bin33.fa_assembly.RAST.CDS.994, bin33.fa_assembly.RAST.CDS.994_mRNA, bin33.fa_assembly.RAST.CDS.1386_mRNA, bin33.fa_assembly.RAST.CDS.1386